# Valine, leucine and isoleucine biosynthesis - Myroides sp. JBRI-B21084
KEGG pathway mcla00290
Organism: Myroides sp. JBRI-B21084 (Prokaryotes > Bacteria > Bacteroidota > Myroides)
Projected from a reference pathway through KEGG orthologs, so not all of it need apply to this organism.
Class: Metabolism > Amino acid metabolism

[Reactions]
* 3-Methyl-2-oxobutanoic acid => L-Valine. L-Valine + 2-Oxoglutarate <=> 3-Methyl-2-oxobutanoic acid + L-Glutamate (R01214, EC 2.6.1.42). Catalysed by branched-chain amino acid aminotransferase: P3875_04340, P3875_06010.
* (S)-3-Methyl-2-oxopentanoic acid => L-Isoleucine. L-Isoleucine + 2-Oxoglutarate <=> (S)-3-Methyl-2-oxopentanoic acid + L-Glutamate (R02199, EC 2.6.1.42). Catalysed by branched-chain amino acid aminotransferase: P3875_04340, P3875_06010.
* 3-Methyl-2-oxobutanoic acid => L-Valine. L-Valine + H2O + NAD+ <=> 3-Methyl-2-oxobutanoic acid + Ammonia + NADH + H+ (R01434, EC 1.4.1.9). Catalysed by leucine dehydrogenase: P3875_03890.
* (S)-3-Methyl-2-oxopentanoic acid => L-Isoleucine. L-Isoleucine + NAD+ + H2O <=> (S)-3-Methyl-2-oxopentanoic acid + Ammonia + NADH + H+ (R02196, EC 1.4.1.9). Catalysed by leucine dehydrogenase: P3875_03890.
* L-Leucine <=> 4-Methyl-2-oxopentanoate. L-Leucine + H2O + NAD+ <=> 4-Methyl-2-oxopentanoate + Ammonia + NADH + H+ (R01088, EC 1.4.1.9). Catalysed by leucine dehydrogenase: P3875_03890.
* L-Leucine <=> 4-Methyl-2-oxopentanoate. L-Leucine + 2-Oxoglutarate <=> 4-Methyl-2-oxopentanoate + L-Glutamate (R01090, EC 2.6.1.42). Catalysed by branched-chain amino acid aminotransferase: P3875_04340, P3875_06010.
